Streptomycin biosynthesis in Deinococcus gobiensis (strain DSM 21396 / JCM 16679 / CGMCC 1.7299 / I-0)
Subsystem of Path2Models BMID000000142290, a genome-scale metabolic model of Deinococcus gobiensis (strain DSM 21396 / JCM 16679 / CGMCC 1.7299 / I-0). It holds 5 reactions and 8 genes.
The model assigns no subsystems; reactions are grouped by the KEGG pathway of their KEGG reaction, so a group may be only a fragment of its pathway. Arrows are two-way because the pipeline did not curate directions.

1. ATP:D-glucose 6-phosphotransferase (MNXR2720_i), EC 2.7.1.1, 2.7.1.2
   H(+) + beta-D-glucose 6-phosphate(2-) + ADP <=> ATP + D-glucopyranose  (intracellular)
   Genes: DGo_CA2667 or DGo_PA0308
   KEGG R00299

2. 1D-myo-Inositol 3-phosphate phosphohydrolase (MNXR3546_i), EC 3.1.3.25
   H2O + 1D-myo-inositol 3-phosphate(2-) <=> myo-inositol + phosphate  (intracellular)
   Genes: DGo_CA1350 or DGo_CA1644 or DGo_PB0003
   KEGG R01187

3. dTDP-6-deoxy-L-talose:NADP+ 4-oxidoreductase (MNXR19172_i), EC 1.1.1.133, 1.1.1.134
   H(+) + dTDP-4-dehydro-6-deoxy-L-mannose(2-) + NADPH <=> NADP(+) + dTDP-6-deoxy-beta-L-mannose  (intracellular)
   Genes: DGo_CA0791
   KEGG R02776, R02777

4. dTTP:alpha-D-glucose-1-phosphate thymidylyltransferase (MNXR31449_i), EC 2.7.7.24, 2.7.7.33
   H(+) + diphosphate(3-) + dTDP-alpha-D-glucose <=> H(+) + dTTP(3-) + alpha-D-glucose 1-phosphate(2-)  (intracellular)
   Genes: DGo_PA0259
   KEGG R02328

5. alpha-D-Glucose 1-phosphate 1,6-phosphomutase (MNXR53829_i), EC 5.4.2.2, 5.4.2.5
   beta-D-glucose 6-phosphate(2-) <=> alpha-D-glucose 1-phosphate(2-)  (intracellular)
   Genes: DGo_CA2598
   KEGG R08639

Genes: DGo_CA2667, DGo_PA0308, DGo_CA1350, DGo_CA1644, DGo_PB0003, DGo_CA0791, DGo_PA0259, DGo_CA2598